Pathway: Nucleotide metabolism - Sphingomonas panacis
KEGG pathway span01232
Organism: Sphingomonas panacis (Prokaryotes > Bacteria > Alphaproteobacteria > Sphingomonas)
Genes are placed on KEGG's reference pathway by orthology. The organism may not use every step.
Class: Pathway map

[Deoxyribonucleotide biosynthesis, ADP/GDP/CDP/UDP => dATP/dGTP/dCTP/dUTP (module M00053, complete in this genome)]
(1) ADP => dADP. dADP + Thioredoxin disulfide + H2O <=> Thioredoxin + ADP (R02017, EC 1.17.4.1). Catalysed by ribonucleoside-diphosphate reductase alpha chain: AWL63_09190; ribonucleoside-diphosphate reductase beta chain: AWL63_09165.
(2) dADP <=> dATP. ATP + dADP <=> ADP + dATP (R01137, EC 2.7.4.6). Catalysed by nucleoside-diphosphate kinase: ndk (AWL63_21405).
(3) New starting compound: GDP => dGDP. dGDP + Thioredoxin disulfide + H2O <=> GDP + Thioredoxin (R02019, EC 1.17.4.1). Catalysed by ribonucleoside-diphosphate reductase alpha chain: AWL63_09190; ribonucleoside-diphosphate reductase beta chain: AWL63_09165.
(4) dGDP <=> dGTP. ATP + dGDP <=> ADP + dGTP (R01857, EC 2.7.4.6). Catalysed by nucleoside-diphosphate kinase: ndk.
(5) New starting compound: CDP => dCDP. dCDP + Thioredoxin disulfide + H2O <=> Thioredoxin + CDP (R02024, EC 1.17.4.1). Catalysed by ribonucleoside-diphosphate reductase alpha chain: AWL63_09190; ribonucleoside-diphosphate reductase beta chain: AWL63_09165.
(6) dCDP <=> dCTP. ATP + dCDP <=> ADP + dCTP (R02326, EC 2.7.4.6). Catalysed by nucleoside-diphosphate kinase: ndk.
(7) New starting compound: UDP <=> dUDP. dUDP + Thioredoxin disulfide + H2O <=> Thioredoxin + UDP (R02018, EC 1.17.4.1). Catalysed by ribonucleoside-diphosphate reductase alpha chain: AWL63_09190; ribonucleoside-diphosphate reductase beta chain: AWL63_09165.
(8) dUDP <=> dUTP. ATP + dUDP <=> ADP + dUTP (R02331, EC 2.7.4.6). Catalysed by nucleoside-diphosphate kinase: ndk.

[Pyrimidine deoxyribonucleotide biosynthesis, UDP => dTTP (module M00938, complete in this genome)]
(1) UDP <=> dUDP. Reaction R02018 (AWL63_09190, AWL63_09165), as in step 7 of module M00053.
(2) dUDP <=> dUTP. Reaction R02331 (ndk), as in step 8 of module M00053.
(3) dUTP => dUMP. dUTP + H2O <=> dUMP + Diphosphate (R02100, EC 3.6.1.23). Catalysed by dUTP diphosphatase: AWL63_11455.
(4) dUMP => dTMP. dUMP + 5,10-Methylenetetrahydrofolate <=> Dihydrofolate + dTMP (R02101, EC 2.1.1.45). Catalysed by thymidylate synthase: AWL63_11200.
(5) dTMP => dTDP. ATP + dTMP <=> ADP + dTDP (R02094, EC 2.7.4.9). Catalysed by dTMP kinase: AWL63_15140.
(6) dTDP <=> dTTP. ATP + dTDP <=> ADP + dTTP (R02093, EC 2.7.4.6). Catalysed by nucleoside-diphosphate kinase: ndk.

[Guanine ribonucleotide biosynthesis, IMP => GDP,GTP (module M00050, complete in this genome)]
(1) IMP => Xanthosine 5'-phosphate. IMP + NAD+ + H2O <=> Xanthosine 5'-phosphate + NADH + H+ (R01130, EC 1.1.1.205). Catalysed by IMP dehydrogenase: AWL63_14350.
(2) Xanthosine 5'-phosphate => GMP. ATP + Xanthosine 5'-phosphate + Ammonia <=> AMP + Diphosphate + GMP (R01230, EC 6.3.5.2). Catalysed by GMP synthase (glutamine-hydrolysing): guaA (AWL63_22265). Alternatively: ATP + Xanthosine 5'-phosphate + L-Glutamine + H2O <=> AMP + Diphosphate + GMP + L-Glutamate (R01231, EC 6.3.5.2). Catalysed by GMP synthase (glutamine-hydrolysing): guaA.
(3) GMP <=> GDP. ATP + GMP <=> ADP + GDP (R00332, EC 2.7.4.8). Catalysed by guanylate kinase: AWL63_11135.
(4) GDP <=> GTP. ATP + GDP <=> ADP + GTP (R00330, EC 2.7.4.6). Catalysed by nucleoside-diphosphate kinase: ndk.

[Pyrimidine ribonucleotide biosynthesis, UMP => UDP/UTP,CDP/CTP (module M00052, complete in this genome)]
(1) UMP <=> UDP. ATP + UMP <=> ADP + UDP (R00158, EC 2.7.4.22). Catalysed by uridylate kinase: pyrH (AWL63_15245).
(2) UDP <=> UTP. ATP + UDP <=> ADP + UTP (R00156, EC 2.7.4.6). Catalysed by nucleoside-diphosphate kinase: ndk.
(3) UTP => CTP. ATP + UTP + Ammonia <=> ADP + Orthophosphate + CTP (R00571, EC 6.3.4.2). Catalysed by CTP synthase: AWL63_13800. Alternatively: ATP + UTP + L-Glutamine + H2O <=> ADP + Orthophosphate + CTP + L-Glutamate (R00573, EC 6.3.4.2). Catalysed by CTP synthase: AWL63_13800.
(4) CTP <=> CDP. ATP + CDP <=> ADP + CTP (R00570, EC 2.7.4.6). Catalysed by nucleoside-diphosphate kinase: ndk.

[Adenine ribonucleotide degradation, AMP => Urate (module M00958, complete in this genome)]
(1) AMP => IMP. Reaction R00181. No gene is listed for this step.
(2) IMP => Inosine. IMP + H2O <=> Inosine + Orthophosphate (R01126, EC 3.1.3.5). Catalysed by 5'/3'-nucleotidase: AWL63_12425.
(3) From the substrate of step 1: AMP => Adenosine. AMP + H2O <=> Adenosine + Orthophosphate (R00183, EC 3.1.3.5). Catalysed by 5'/3'-nucleotidase: AWL63_12425.
(4) Adenosine => Inosine. Adenosine + H2O <=> Inosine + Ammonia (R01560, EC 3.5.4.4). Catalysed by adenosine deaminase: AWL63_11570; purine-nucleoside/S-methyl-5'-thioadenosine phosphorylase / adenosine deaminase: AWL63_05540.
(5) Inosine <=> Hypoxanthine. Inosine + Orthophosphate <=> Hypoxanthine + alpha-D-Ribose 1-phosphate (R01863, EC 2.4.2.1). Catalysed by purine-nucleoside/S-methyl-5'-thioadenosine phosphorylase / adenosine deaminase: AWL63_05540.
(6) Hypoxanthine => Xanthine. Hypoxanthine + NAD+ + H2O <=> Xanthine + NADH + H+ (R01768, EC 1.17.1.4). Catalysed by xanthine dehydrogenase YagR molybdenum-binding subunit: AWL63_00365, AWL63_04710; xanthine dehydrogenase YagS FAD-binding subunit: AWL63_00360, AWL63_04715; xanthine dehydrogenase YagT iron-sulfur-binding subunit: AWL63_00355, AWL63_04720.
(7) Xanthine => Urate. Xanthine + NAD+ + H2O <=> Urate + NADH + H+ (R02103, EC 1.17.1.4). Catalysed by xanthine dehydrogenase YagR molybdenum-binding subunit: AWL63_00365, AWL63_04710; xanthine dehydrogenase YagS FAD-binding subunit: AWL63_00360, AWL63_04715; xanthine dehydrogenase YagT iron-sulfur-binding subunit: AWL63_00355, AWL63_04720.

[Adenine ribonucleotide biosynthesis, IMP => ADP,ATP (module M00049, complete in this genome)]
(1) IMP => N6-(1,2-Dicarboxyethyl)-AMP. GTP + IMP + L-Aspartate <=> GDP + Orthophosphate + N6-(1,2-Dicarboxyethyl)-AMP (R01135, EC 6.3.4.4). Catalysed by adenylosuccinate synthase: AWL63_03625.
(2) N6-(1,2-Dicarboxyethyl)-AMP => AMP. N6-(1,2-Dicarboxyethyl)-AMP <=> Fumarate + AMP (R01083, EC 4.3.2.2). Catalysed by adenylosuccinate lyase: AWL63_21520.
(3) AMP <=> ADP. ATP + AMP <=> 2 ADP (R00127, EC 2.7.4.3). Catalysed by adenylate kinase: AWL63_22315.
(4) ADP <=> ATP. ATP + NDP <=> ADP + Nucleoside triphosphate (R00331, EC 2.7.4.6). Catalysed by nucleoside-diphosphate kinase: ndk.

[Guanine ribonucleotide degradation, GMP => Urate (module M00959, complete in this genome)]
(1) GMP => Guanosine. GMP + H2O <=> Guanosine + Orthophosphate (R01227, EC 3.1.3.5). Catalysed by 5'/3'-nucleotidase: AWL63_12425.
(2) Guanosine <=> Guanine. Guanosine + Orthophosphate <=> Guanine + alpha-D-Ribose 1-phosphate (R02147, EC 2.4.2.1). Catalysed by purine-nucleoside/S-methyl-5'-thioadenosine phosphorylase / adenosine deaminase: AWL63_05540.
(3) Guanine => Xanthine. Guanine + H2O <=> Xanthine + Ammonia (R01676, EC 3.5.4.3). Catalysed by guanine deaminase: AWL63_07790.
(4) Xanthine => Urate. Reaction R02103 (AWL63_00365, AWL63_04710, AWL63_00360, AWL63_04715, AWL63_00355, AWL63_04720), as in step 7 of module M00958.

[Further reactions]
  AMP => Adenine. AMP + H2O <=> Adenine + D-Ribose 5-phosphate (R00182, EC 3.2.2.4). Catalysed by AMP nucleosidase: AWL63_13345.
  Adenine <=> AMP. AMP + Diphosphate <=> Adenine + 5-Phospho-alpha-D-ribose 1-diphosphate (R00190, EC 2.4.2.7). Catalysed by adenine phosphoribosyltransferase: AWL63_12020.
  Adenine => Hypoxanthine. Adenine + H2O <=> Hypoxanthine + Ammonia (R01244, EC 3.5.4.2). Catalysed by adenine deaminase: AWL63_07795, AWL63_10600.
  dGTP => Deoxyguanosine. dGTP + H2O <=> Deoxyguanosine + Triphosphate (R01856, EC 3.1.5.1). Catalysed by dGTPase: AWL63_11895.
  dGMP => Deoxyguanosine. dGMP + H2O <=> Deoxyguanosine + Orthophosphate (R01968, EC 3.1.3.5). Catalysed by 5'/3'-nucleotidase: AWL63_12425.
  dGMP <=> dGDP. ATP + dGMP <=> ADP + dGDP (R02090, EC 2.7.4.8). Catalysed by guanylate kinase: AWL63_11135.
  UMP => Uridine. UMP + H2O <=> Uridine + Orthophosphate (R00963, EC 3.1.3.5). Catalysed by 5'/3'-nucleotidase: AWL63_12425.
  CMP => Cytidine. CMP + H2O <=> Cytidine + Orthophosphate (R00511, EC 3.1.3.5). Catalysed by 5'/3'-nucleotidase: AWL63_12425.
  CMP <=> CDP. ATP + CMP <=> ADP + CDP (R00512, EC 2.7.4.25). Catalysed by CMP/dCMP kinase: AWL63_14595.
  Cytidine => Uridine. Cytidine + H2O <=> Uridine + Ammonia (R01878, EC 3.5.4.5). Catalysed by cytidine deaminase: AWL63_20820.
  dUMP => dUDP. ATP + dUMP <=> ADP + dUDP (R02098, EC 2.7.4.9). Catalysed by dTMP kinase: AWL63_15140.
  dUMP => Deoxyuridine. dUMP + H2O <=> Deoxyuridine + Orthophosphate (R02102, EC 3.1.3.5). Catalysed by 5'/3'-nucleotidase: AWL63_12425.
  Deoxyuridine => dUMP. ATP + Deoxyuridine <=> ADP + dUMP (R02099, EC 2.7.1.21). Catalysed by thymidine kinase: AWL63_02425.
  dCMP => Deoxycytidine. dCMP + H2O <=> Deoxycytidine + Orthophosphate (R01664, EC 3.1.3.5). Catalysed by 5'/3'-nucleotidase: AWL63_12425.
  dCMP <=> dCDP. ATP + dCMP <=> ADP + dCDP (R01665, EC 2.7.4.25). Catalysed by CMP/dCMP kinase: AWL63_14595.
  Deoxycytidine => Deoxyuridine. Deoxycytidine + H2O <=> Deoxyuridine + Ammonia (R02485, EC 3.5.4.5). Catalysed by cytidine deaminase: AWL63_20820.
  dCTP => dUTP. dCTP + H2O <=> dUTP + Ammonia (R02325, EC 3.5.4.13). Catalysed by dCTP deaminase: dcd (AWL63_20830).
  dTMP => Thymidine. dTMP + H2O <=> Thymidine + Orthophosphate (R01569, EC 3.1.3.5). Catalysed by 5'/3'-nucleotidase: AWL63_12425.
  Thymidine => dTMP. ATP + Thymidine <=> ADP + dTMP (R01567, EC 2.7.1.21). Catalysed by thymidine kinase: AWL63_02425.
  dTTP => dTMP. dTTP + H2O <=> dTMP + Diphosphate (R11323, EC 3.6.1.9, 3.6.1.-). Catalysed by nucleoside triphosphate diphosphatase: mazG (AWL63_15170); nucleoside triphosphate pyrophosphatase: AWL63_05000, AWL63_11055.
  Adenosine <=> Adenine. Adenosine + Orthophosphate <=> Adenine + alpha-D-Ribose 1-phosphate (R01561, EC 2.4.2.1). Catalysed by purine-nucleoside/S-methyl-5'-thioadenosine phosphorylase / adenosine deaminase: AWL63_05540.
  Xanthosine 5'-phosphate => Xanthosine. Xanthosine 5'-phosphate + H2O <=> Xanthosine + Orthophosphate (R02719, EC 3.1.3.5). Catalysed by 5'/3'-nucleotidase: AWL63_12425.
  ATP => AMP. ATP + H2O <=> AMP + Diphosphate (R00087, EC 3.6.1.9). Catalysed by nucleoside triphosphate diphosphatase: mazG.
  GTP => GMP. GTP + H2O <=> GMP + Diphosphate (R00426, EC 3.6.1.9). Catalysed by nucleoside triphosphate diphosphatase: mazG.
  UTP => UMP. UTP + H2O <=> UMP + Diphosphate (R00662, EC 3.6.1.9, 3.6.1.-). Catalysed by nucleoside triphosphate diphosphatase: mazG; nucleoside triphosphate pyrophosphatase: AWL63_05000, AWL63_11055.
  CTP => CMP. CTP + H2O <=> CMP + Diphosphate (R00515, EC 3.6.1.9, 3.6.1.-). Catalysed by nucleoside triphosphate diphosphatase: mazG; nucleoside triphosphate pyrophosphatase: AWL63_05000, AWL63_11055.
  XTP => Xanthosine 5'-phosphate. XTP + H2O <=> Xanthosine 5'-phosphate + Diphosphate (R02720, EC 3.6.1.66). Catalysed by XTP/dITP diphosphohydrolase: AWL63_08835.
  dIDP <=> dITP. ATP + dIDP <=> ADP + dITP (R03530, EC 2.7.4.6). Catalysed by nucleoside-diphosphate kinase: ndk.
  dITP => 2'-Deoxyinosine 5'-phosphate. dITP + H2O <=> 2'-Deoxyinosine 5'-phosphate + Diphosphate (R03531, EC 3.6.1.66). Catalysed by XTP/dITP diphosphohydrolase: AWL63_08835.
  2'-Deoxyinosine 5'-phosphate => Deoxyinosine. 2'-Deoxyinosine 5'-phosphate + H2O <=> Deoxyinosine + Orthophosphate (R12958, EC 3.1.3.5). Catalysed by 5'/3'-nucleotidase: AWL63_12425.
  IDP <=> ITP. ATP + IDP <=> ADP + ITP (R00722, EC 2.7.4.6). Catalysed by nucleoside-diphosphate kinase: ndk.
  dAMP <=> dADP. ATP + dAMP <=> ADP + dADP (R01547, EC 2.7.4.3). Catalysed by adenylate kinase: AWL63_22315.
  dAMP => Deoxyadenosine. dAMP + H2O <=> Deoxyadenosine + Orthophosphate (R02088, EC 3.1.3.5). Catalysed by 5'/3'-nucleotidase: AWL63_12425.
  Deoxyadenosine => Deoxyinosine. Deoxyadenosine + H2O <=> Deoxyinosine + Ammonia (R02556, EC 3.5.4.4). Catalysed by adenosine deaminase: AWL63_11570.

[Modules complete in this genome]
  Adenine ribonucleotide biosynthesis, IMP => ADP,ATP (M00049)
  Guanine ribonucleotide biosynthesis, IMP => GDP,GTP (M00050)
  Pyrimidine ribonucleotide biosynthesis, UMP => UDP/UTP,CDP/CTP (M00052)
  Deoxyribonucleotide biosynthesis, ADP/GDP/CDP/UDP => dATP/dGTP/dCTP/dUTP (M00053)
  Pyrimidine deoxyribonucleotide biosynthesis, UDP => dTTP (M00938)
  Guanine ribonucleotide degradation, GMP => Urate (M00959)
  Adenine ribonucleotide degradation, AMP => Urate (M00958)
